Path2Models BMID000000141181: Biosynthesis of siderophore group nonribosomal peptides
Organism: Corynebacterium diphtheriae (strain ATCC 700971 / NCTC 13129 / Biotype gravis)
1 reaction and 1 gene.
The model assigns no subsystems; reactions are grouped by the KEGG pathway of their KEGG reaction, so a group may be only a fragment of its pathway. Arrows are two-way because the pipeline did not curate directions.

1. chorismate hydroxymutase (MNXR3070_i), EC 5.4.4.2, 5.4.99.6
   chorismate(2-) ⇌ isochorismate(2-)  (intracellular)
   Genes: DIP1114